A KEGG organism pathway
Organism: Prochlorococcus marinus MIT 9313 (Prokaryotes > Bacteria > Cyanobacteriota > Prochlorococcus) (part 4 of 6)
Projected from a reference pathway through KEGG orthologs, so not all of it need apply to this organism.

Reaction sequence 50 (genes listed for only part of it)
2. 2-Dehydro-3-deoxy-D-arabino-heptonate 7-phosphate <=> 3-Dehydroquinate. 2-Dehydro-3-deoxy-D-arabino-heptonate 7-phosphate <=> 3-Dehydroquinate + Orthophosphate (R03083, EC 4.2.3.4). Catalysed by 3-dehydroquinate synthase: PMT_0667.
3. 3-Dehydroquinate <=> 3-Dehydroshikimate. 3-Dehydroquinate <=> 3-Dehydroshikimate + H2O (R03084, EC 4.2.1.10). Catalysed by 3-dehydroquinate dehydratase II: PMT_0195.
4. 3-Dehydroshikimate <=> Shikimate. Reaction R02413. No gene is listed for this step.
5. Shikimate <=> Shikimate 3-phosphate. ATP + Shikimate <=> ADP + Shikimate 3-phosphate (R02412, EC 2.7.1.71). Catalysed by shikimate kinase: PMT_0163.
6. Shikimate 3-phosphate <=> 5-O-(1-Carboxyvinyl)-3-phosphoshikimate. Phosphoenolpyruvate + Shikimate 3-phosphate <=> Orthophosphate + 5-O-(1-Carboxyvinyl)-3-phosphoshikimate (R03460, EC 2.5.1.19). Catalysed by 3-phosphoshikimate 1-carboxyvinyltransferase: PMT_0398.
7. 5-O-(1-Carboxyvinyl)-3-phosphoshikimate <=> Chorismate. 5-O-(1-Carboxyvinyl)-3-phosphoshikimate <=> Chorismate + Orthophosphate (R01714, EC 4.2.3.5). Catalysed by chorismate synthase: PMT_1795.

Reaction sequence 51
1. Chorismate <=> Anthranilate. Chorismate + Ammonia <=> Anthranilate + Pyruvate + H2O (R00985, EC 4.1.3.27). Catalysed by anthranilate synthase component I: PMT_1711. Alternatively: Chorismate + L-Glutamine <=> Anthranilate + Pyruvate + L-Glutamate (R00986, EC 4.1.3.27). Catalysed by anthranilate synthase component I: PMT_1711.
2. Anthranilate <=> N-(5-Phospho-D-ribosyl)anthranilate. N-(5-Phospho-D-ribosyl)anthranilate + Diphosphate <=> Anthranilate + 5-Phospho-alpha-D-ribose 1-diphosphate (R01073, EC 2.4.2.18). Catalysed by anthranilate phosphoribosyltransferase: PMT_0654.
3. N-(5-Phospho-D-ribosyl)anthranilate <=> 1-(2-Carboxyphenylamino)-1-deoxy-D-ribulose 5-phosphate (R03509, EC 5.3.1.24). Catalysed by phosphoribosylanthranilate isomerase: PMT_1226.
4. 1-(2-Carboxyphenylamino)-1-deoxy-D-ribulose 5-phosphate <=> Indoleglycerol phosphate. 1-(2-Carboxyphenylamino)-1-deoxy-D-ribulose 5-phosphate <=> Indoleglycerol phosphate + CO2 + H2O (R03508, EC 4.1.1.48). Catalysed by indole-3-glycerol phosphate synthase: PMT_0336.
5. Indoleglycerol phosphate <=> L-Tryptophan. L-Serine + Indoleglycerol phosphate <=> L-Tryptophan + D-Glyceraldehyde 3-phosphate + H2O (R02722, EC 4.2.1.20). Catalysed by tryptophan synthase alpha chain: PMT_0465; tryptophan synthase beta chain: PMT_2027.

Reaction sequence 52
1. L-Glutamine <=> Carbamoyl phosphate. 2 ATP + L-Glutamine + HCO3- + H2O <=> 2 ADP + Orthophosphate + L-Glutamate + Carbamoyl phosphate (R00575, EC 6.3.5.5). Catalysed by carbamoyl-phosphate synthase large subunit: PMT_0822; carbamoyl-phosphate synthase small subunit: PMT_0653.
2. Carbamoyl phosphate <=> N-Carbamoyl-L-aspartate. Carbamoyl phosphate + L-Aspartate <=> Orthophosphate + N-Carbamoyl-L-aspartate (R01397, EC 2.1.3.2). Catalysed by aspartate carbamoyltransferase catalytic subunit: PMT_1807.
3. N-Carbamoyl-L-aspartate <=> (S)-Dihydroorotate. (S)-Dihydroorotate + H2O <=> N-Carbamoyl-L-aspartate (R01993, EC 3.5.2.3). Catalysed by dihydroorotase: PMT_0468, PMT_1253.
4. (S)-Dihydroorotate <=> Orotate. (S)-Dihydroorotate + Quinone <=> Orotate + Hydroquinone (R01868, EC 1.3.5.2). Catalysed by dihydroorotate dehydrogenase: PMT_2094.
5. Orotate + 5-Phospho-alpha-D-ribose 1-diphosphate <=> Orotidine 5'-phosphate. Orotidine 5'-phosphate + Diphosphate <=> Orotate + 5-Phospho-alpha-D-ribose 1-diphosphate (R01870, EC 2.4.2.10). Catalysed by orotate phosphoribosyltransferase: PMT_1868.
6. Orotidine 5'-phosphate <=> UMP. Orotidine 5'-phosphate <=> UMP + CO2 (R00965, EC 4.1.1.23). Catalysed by orotidine-5'-phosphate decarboxylase: PMT_1402.

Reaction sequence 53 (genes listed for only part of it)
1. Sulfur-carrier protein <=> Adenylyl-[sulfur-carrier protein]. Reaction R07459. No gene is listed for this step.
2. Adenylyl-[sulfur-carrier protein] <=> Thiocarboxy-[sulfur-carrier protein]. Reaction R07461. No gene is listed for this step.
3. New starting compound: Glycine <=> Iminoglycine. Glycine + Oxygen <=> Iminoglycine + Hydrogen peroxide (R07463, EC 1.4.3.19). Catalysed by glycine oxidase: PMT_2140.
4. 1-Deoxy-D-xylulose 5-phosphate + Iminoglycine + Thiocarboxy-[sulfur-carrier protein] <=> 2-[(2R,5Z)-2-Carboxy-4-methylthiazol-5(2H)-ylidene]ethyl phosphate. 1-Deoxy-D-xylulose 5-phosphate + Iminoglycine + Thiocarboxy-[sulfur-carrier protein] <=> 2-[(2R,5Z)-2-Carboxy-4-methylthiazol-5(2H)-ylidene]ethyl phosphate + Sulfur-carrier protein + 2 H2O (R10247, EC 2.8.1.10). Catalysed by thiazole synthase: PMT_0052.
5. 2-[(2R,5Z)-2-Carboxy-4-methylthiazol-5(2H)-ylidene]ethyl phosphate <=> 2-(2-Carboxy-4-methylthiazol-5-yl)ethyl phosphate. Reaction R09977. No gene is listed for this step.
6. New starting compound: Aminoimidazole ribotide <=> 4-Amino-2-methyl-5-(phosphooxymethyl)pyrimidine. Aminoimidazole ribotide + S-Adenosyl-L-methionine <=> 4-Amino-2-methyl-5-(phosphooxymethyl)pyrimidine + 5'-Deoxyadenosine + L-Methionine + Formate + CO (R03472, EC 4.1.99.17). Catalysed by phosphomethylpyrimidine synthase: PMT_0160.
7. 4-Amino-2-methyl-5-(phosphooxymethyl)pyrimidine <=> 4-Amino-5-hydroxymethyl-2-methylpyrimidine diphosphate. Reaction R04509. No gene is listed for this step.
8. 4-Amino-5-hydroxymethyl-2-methylpyrimidine diphosphate + 2-(2-Carboxy-4-methylthiazol-5-yl)ethyl phosphate <=> Thiamin monophosphate. 4-Amino-5-hydroxymethyl-2-methylpyrimidine diphosphate + 2-(2-Carboxy-4-methylthiazol-5-yl)ethyl phosphate <=> Thiamin monophosphate + Diphosphate + CO2 (R10712, EC 2.5.1.3). Catalysed by thiamine-phosphate pyrophosphorylase: PMT_0363.
9. Thiamin monophosphate <=> Thiamin diphosphate. ATP + Thiamin monophosphate <=> ADP + Thiamin diphosphate (R00617, EC 2.7.4.16). Catalysed by thiamine-monophosphate kinase: PMT_0029.

Reaction sequence 54 (genes listed for only part of it)
1. Oxaloacetate + Propanoyl-CoA <=> 2-Methylcitrate. 2-Methylcitrate + CoA <=> Propanoyl-CoA + Oxaloacetate + H2O (R00931, EC 2.3.3.5). Catalysed by 2-methylcitrate synthase: PMT_2021.
2. 2-Methylcitrate <=> 2-Methyl-trans-aconitate. Reaction R11263. No gene is listed for this step.
3. 2-Methyl-trans-aconitate <=> (Z)-But-2-ene-1,2,3-tricarboxylate. Reaction R11264. No gene is listed for this step.
4. (Z)-But-2-ene-1,2,3-tricarboxylate <=> (2S,3R)-3-Hydroxybutane-1,2,3-tricarboxylate. (2S,3R)-3-Hydroxybutane-1,2,3-tricarboxylate <=> (Z)-But-2-ene-1,2,3-tricarboxylate + H2O (R04425, EC 4.2.1.99). Catalysed by aconitate hydratase 2 / 2-methylisocitrate dehydratase: PMT_2249.
5. (2S,3R)-3-Hydroxybutane-1,2,3-tricarboxylate <=> Succinate. Reaction R00409. No gene is listed for this step.
6. Succinate <=> Fumarate. Reaction R02164 (PMT_0132, PMT_0133, PMT_0131), as in step 8 of reaction sequence 39.
7. Fumarate <=> (S)-Malate. Reaction R01082 (PMT_1485), as in step 9 of reaction sequence 39.
8. (S)-Malate <=> Oxaloacetate. Reaction R00361 (PMT_0255), as in step 10 of reaction sequence 39.

Reaction sequence 55 (genes listed for only part of it)
1. ADP <=> dADP. Reaction R02017. No gene is listed for this step.
2. dADP <=> dATP. ATP + dADP <=> ADP + dATP (R01137, EC 2.7.4.6). Catalysed by nucleoside-diphosphate kinase: PMT_2148.
3. New starting compound: GDP <=> dGDP. Reaction R02019. No gene is listed for this step.
4. dGDP <=> dGTP. ATP + dGDP <=> ADP + dGTP (R01857, EC 2.7.4.6). Catalysed by nucleoside-diphosphate kinase: PMT_2148.
5. New starting compound: CDP <=> dCDP. Reaction R02024. No gene is listed for this step.
6. dCDP <=> dCTP. ATP + dCDP <=> ADP + dCTP (R02326, EC 2.7.4.6). Catalysed by nucleoside-diphosphate kinase: PMT_2148.
7. New starting compound: UDP <=> dUDP. Reaction R02018. No gene is listed for this step.
8. dUDP <=> dUTP. ATP + dUDP <=> ADP + dUTP (R02331, EC 2.7.4.6). Catalysed by nucleoside-diphosphate kinase: PMT_2148.

Reaction sequence 56 (genes listed for only part of it)
1. L-Valine <=> 3-Methyl-2-oxobutanoic acid. Reaction R01214 (PMT_0728), as in step 5 of reaction sequence 5.
2. 3-Methyl-2-oxobutanoic acid <=> 2-Dehydropantoate. 5,10-Methylenetetrahydrofolate + 3-Methyl-2-oxobutanoic acid + H2O <=> Tetrahydrofolate + 2-Dehydropantoate (R01226, EC 2.1.2.11). Catalysed by 3-methyl-2-oxobutanoate hydroxymethyltransferase: PMT_0318.
3. 2-Dehydropantoate <=> (R)-Pantoate. Reaction R02472. No gene is listed for this step.
4. New starting compound: L-Aspartate <=> beta-Alanine. L-Aspartate <=> beta-Alanine + CO2 (R00489, EC 4.1.1.15). Catalysed by glutamate decarboxylase: PMT_0474.
5. (R)-Pantoate + beta-Alanine <=> Pantothenate. ATP + (R)-Pantoate + beta-Alanine <=> AMP + Diphosphate + Pantothenate (R02473, EC 6.3.2.1). Catalysed by pantoate ligase / CMP/dCMP kinase: putative bifunctional enzyme (PMT_1689).

Reaction sequence 57 (genes listed for only part of it)
1. D-Erythrose 4-phosphate <=> 4-Phospho-D-erythronate. Reaction R01825. No gene is listed for this step.
2. 4-Phospho-D-erythronate <=> 2-Oxo-3-hydroxy-4-phosphobutanoate. Reaction R04210. No gene is listed for this step.
3. 2-Oxo-3-hydroxy-4-phosphobutanoate <=> O-Phospho-4-hydroxy-L-threonine. Reaction R05085. No gene is listed for this step.
4. O-Phospho-4-hydroxy-L-threonine <=> 2-Amino-3-oxo-4-phosphonooxybutyrate. O-Phospho-4-hydroxy-L-threonine + NAD+ <=> 2-Amino-3-oxo-4-phosphonooxybutyrate + NADH + H+ (R05681, EC 1.1.1.262). Catalysed by 4-hydroxythreonine-4-phosphate dehydrogenase: PMT_0033.
5. 2-Amino-3-oxo-4-phosphonooxybutyrate <=> 3-Amino-2-oxopropyl phosphate. 2-Amino-3-oxo-4-phosphonooxybutyrate <=> 3-Amino-2-oxopropyl phosphate + CO2 (R07406, EC 1.1.1.262). Catalysed by 4-hydroxythreonine-4-phosphate dehydrogenase: PMT_0033.
6. 3-Amino-2-oxopropyl phosphate <=> Pyridoxine phosphate. 3-Amino-2-oxopropyl phosphate + 1-Deoxy-D-xylulose 5-phosphate <=> Pyridoxine phosphate + Orthophosphate + 2 H2O (R05838, EC 2.6.99.2). Catalysed by pyridoxine 5-phosphate synthase: PMT_1091.
7. Pyridoxine phosphate <=> Pyridoxal phosphate. Pyridoxine phosphate + Oxygen <=> Hydrogen peroxide + Pyridoxal phosphate (R00278, EC 1.4.3.5). Catalysed by pyridoxamine 5'-phosphate oxidase: PMT_2199.

Reaction sequence 58 (genes listed for only part of it)
1. UDP <=> dUDP. Reaction R02018. No gene is listed for this step.
2. dUDP <=> dUTP. Reaction R02331 (PMT_2148), as in step 8 of reaction sequence 55.
3. dUTP <=> dUMP. Reaction R02100. No gene is listed for this step.
4. dUMP <=> dTMP. 5,10-Methylenetetrahydrofolate + dUMP + NADPH + H+ <=> Tetrahydrofolate + dTMP + NADP+ (R06613, EC 2.1.1.148). Catalysed by thymidylate synthase (FAD): PMT_1550.
5. dTMP <=> dTDP. ATP + dTMP <=> ADP + dTDP (R02094, EC 2.7.4.9). Catalysed by dTMP kinase: PMT_1990.
6. dTDP <=> dTTP. ATP + dTDP <=> ADP + dTTP (R02093, EC 2.7.4.6). Catalysed by nucleoside-diphosphate kinase: PMT_2148.

Reaction sequence 59 (genes listed for only part of it)
1. AMP <=> IMP. Reaction R00181. No gene is listed for this step.
2. IMP <=> Inosine. IMP + H2O <=> Inosine + Orthophosphate (R01126, EC 3.1.3.5). Catalysed by 5'/3'-nucleotidase: PMT_0366.
3. From the substrate of step 1: AMP <=> Adenosine. AMP + H2O <=> Adenosine + Orthophosphate (R00183, EC 3.1.3.5). Catalysed by 5'/3'-nucleotidase: PMT_0366.
4. Adenosine <=> Inosine. Adenosine + H2O <=> Inosine + Ammonia (R01560, EC 3.5.4.4). Catalysed by purine-nucleoside/S-methyl-5'-thioadenosine phosphorylase / adenosine deaminase: PMT_1235.
5. Inosine <=> Hypoxanthine. Inosine + Orthophosphate <=> Hypoxanthine + alpha-D-Ribose 1-phosphate (R01863, EC 2.4.2.1). Catalysed by purine-nucleoside/S-methyl-5'-thioadenosine phosphorylase / adenosine deaminase: PMT_1235.
6. Hypoxanthine <=> Xanthine. Reaction R01768 or R01769. No gene is listed for this step.
7. Xanthine <=> Urate. Reaction R02103 or R02107. No gene is listed for this step.

Reaction sequence 60
1. Chorismate <=> Prephenate (R01715, EC 5.4.99.5). Catalysed by chorismate mutase: PMT_1366.
2. Prephenate <=> Phenylpyruvate. Prephenate <=> Phenylpyruvate + H2O + CO2 (R01373, EC 4.2.1.51). Catalysed by prephenate dehydratase: PMT_1786.
3. Phenylpyruvate <=> L-Phenylalanine. L-Phenylalanine + 2-Oxoglutarate <=> Phenylpyruvate + L-Glutamate (R00694, EC 2.6.1.1, 2.6.1.9). Catalysed by aspartate aminotransferase: PMT_0779; histidinol-phosphate aminotransferase: PMT_2069.

Reaction sequence 61
1. Dimethylallyl diphosphate + Isopentenyl diphosphate <=> Geranyl diphosphate. Dimethylallyl diphosphate + Isopentenyl diphosphate <=> Diphosphate + Geranyl diphosphate (R01658, EC 2.5.1.1). Catalysed by geranylgeranyl diphosphate synthase, type II: PMT_1109.
2. Geranyl diphosphate + Isopentenyl diphosphate <=> trans,trans-Farnesyl diphosphate. Geranyl diphosphate + Isopentenyl diphosphate <=> Diphosphate + trans,trans-Farnesyl diphosphate (R02003, EC 2.5.1.10). Catalysed by geranylgeranyl diphosphate synthase, type II: PMT_1109.
3. trans,trans-Farnesyl diphosphate + Isopentenyl diphosphate <=> Geranylgeranyl diphosphate. trans,trans-Farnesyl diphosphate + Isopentenyl diphosphate <=> Diphosphate + Geranylgeranyl diphosphate (R02061, EC 2.5.1.29). Catalysed by geranylgeranyl diphosphate synthase, type II: PMT_1109.

Reaction sequence 62 (genes listed for only part of it)
1. Tetrahydrofolate <=> 5,10-Methylenetetrahydrofolate. Reaction R00945 (PMT_1847), as in step 6 of reaction sequence 42.
2. 5,10-Methylenetetrahydrofolate <=> 5,10-Methenyltetrahydrofolate. 5,10-Methylenetetrahydrofolate + NADP+ <=> 5,10-Methenyltetrahydrofolate + NADPH (R01220, EC 1.5.1.5). Catalysed by methylenetetrahydrofolate dehydrogenase (NADP+) / methenyltetrahydrofolate cyclohydrolase: PMT_1110.
3. 5,10-Methenyltetrahydrofolate <=> 10-Formyltetrahydrofolate. 5,10-Methenyltetrahydrofolate + H2O <=> 10-Formyltetrahydrofolate + H+ (R01655, EC 3.5.4.9). Catalysed by methylenetetrahydrofolate dehydrogenase (NADP+) / methenyltetrahydrofolate cyclohydrolase: PMT_1110.
4. 10-Formyltetrahydrofolate <=> Tetrahydrofolate. Reaction R00943. No gene is listed for this step.

Reaction sequence 63 (genes listed for only part of it)
1. Pyruvate <=> (R)-2-Methylmalate. Reaction R07399. No gene is listed for this step.
2. (R)-2-Methylmalate <=> 2-Methylmaleate. (R)-2-Methylmalate <=> 2-Methylmaleate + H2O (R03896, EC 4.2.1.35). Catalysed by 3-isopropylmalate/(R)-2-methylmalate dehydratase large subunit: PMT_1844; 3-isopropylmalate/(R)-2-methylmalate dehydratase small subunit: PMT_1843.
3. 2-Methylmaleate <=> D-erythro-3-Methylmalate. 2-Methylmaleate + H2O <=> D-erythro-3-Methylmalate (R03898, EC 4.2.1.35). Catalysed by 3-isopropylmalate/(R)-2-methylmalate dehydratase large subunit: PMT_1844; 3-isopropylmalate/(R)-2-methylmalate dehydratase small subunit: PMT_1843.
4. D-erythro-3-Methylmalate <=> 2-Oxobutanoate. 2-Oxobutanoate + CO2 + NADH + H+ <=> D-erythro-3-Methylmalate + NAD+ (R00994, EC 1.1.1.85). Catalysed by 3-isopropylmalate dehydrogenase: PMT_0531.

Reaction sequence 64 (genes listed for only part of it)
1. Triacylglycerol <=> 1,2-Diacyl-sn-glycerol. Triacylglycerol + H2O <=> 1,2-Diacyl-sn-glycerol + Fatty acid (R02250, EC 3.1.1.3). Catalysed by triacylglycerol lipase: PMT_0434.
2. 1,2-Diacyl-sn-glycerol <=> 1-Acylglycerol. 1,2-Diacyl-sn-glycerol + H2O <=> 1-Acylglycerol + Fatty acid (R02687, EC 3.1.1.3). Catalysed by triacylglycerol lipase: PMT_0434.
3. 1-Acylglycerol <=> Glycerol. Reaction R01351. No gene is listed for this step.

Reaction sequence 65
1. Starch <=> D-Glucose 1-phosphate. Starch + Orthophosphate <=> Amylose + D-Glucose 1-phosphate (R02111, EC 2.4.1.1). Catalysed by glycogen phosphorylase: PMT_1946; 4-alpha-glucanotransferase: PMT_1071.
2. D-Glucose 1-phosphate <=> D-Glucose 6-phosphate (R08639, EC 5.4.2.2). Catalysed by phosphoglucomutase: PMT_1614.

Reaction sequence 66 (genes listed for only part of it)
1. GMP <=> Guanosine. GMP + H2O <=> Guanosine + Orthophosphate (R01227, EC 3.1.3.5). Catalysed by 5'/3'-nucleotidase: PMT_0366.
2. Guanosine <=> Guanine. Guanosine + Orthophosphate <=> Guanine + alpha-D-Ribose 1-phosphate (R02147, EC 2.4.2.1). Catalysed by purine-nucleoside/S-methyl-5'-thioadenosine phosphorylase / adenosine deaminase: PMT_1235.
3. Guanine <=> Xanthine. Reaction R01676. No gene is listed for this step.
4. Xanthine <=> Urate. Reaction R02103 or R02107. No gene is listed for this step.

Reaction sequence 67 (genes listed for only part of it)
1. D-Fructose 6-phosphate <=> D-Mannose 6-phosphate. D-Mannose 6-phosphate <=> D-Fructose 6-phosphate (R00772, EC 5.3.1.8). Catalysed by mannose-6-phosphate isomerase: PMT_1084.
2. D-Mannose 6-phosphate <=> D-Mannose 1-phosphate. Reaction R01818. No gene is listed for this step.
3. D-Mannose 1-phosphate <=> GDP-mannose. GTP + D-Mannose 1-phosphate <=> Diphosphate + GDP-mannose (R00885, EC 2.7.7.13). Catalysed by mannose-1-phosphate guanylyltransferase: PMT_2012.

Further reactions
Phosphoenolpyruvate <=> Oxaloacetate. Orthophosphate + Oxaloacetate <=> H2O + Phosphoenolpyruvate + CO2 (R00345, EC 4.1.1.31). Catalysed by phosphoenolpyruvate carboxylase: PMT_1713.
2-Oxoglutarate <=> L-Glutamate. L-Glutamate + NADP+ + H2O <=> 2-Oxoglutarate + Ammonia + NADPH + H+ (R00248, EC 1.4.1.4). Catalysed by glutamate dehydrogenase (NADP+): PMT_0623.
2-Methyl-6-phytylquinol <=> 2,3-Dimethyl-5-phytylquinol. 2-Methyl-6-phytylquinol + S-Adenosyl-L-methionine <=> 2,3-Dimethyl-5-phytylquinol + S-Adenosyl-L-homocysteine (R07501, EC 2.1.1.295). Catalysed by MPBQ/MSBQ methyltransferase: PMT_1785.
6-Geranylgeranyl-2-methylbenzene-1,4-diol <=> 6-Geranylgeranyl-2,3-dimethylbenzene-1,4-diol. S-Adenosyl-L-methionine + 6-Geranylgeranyl-2-methylbenzene-1,4-diol <=> S-Adenosyl-L-homocysteine + 6-Geranylgeranyl-2,3-dimethylbenzene-1,4-diol (R10710, EC 2.1.1.295). Catalysed by MPBQ/MSBQ methyltransferase: PMT_1785.
trans-Anhydromevalonate 5-phosphate <=> Isopentenyl phosphate. trans-Anhydromevalonate 5-phosphate <=> Isopentenyl phosphate + CO2 (R12895, EC 4.1.1.126). Catalysed by flavin prenyltransferase: PMT_0767.
UDP-N-acetyl-alpha-D-glucosamine <=> UDP-3-O-(3-hydroxytetradecanoyl)-N-acetylglucosamine. (3R)-3-Hydroxytetradecanoyl-[acyl-carrier protein] + UDP-N-acetyl-alpha-D-glucosamine <=> Acyl-carrier protein + UDP-3-O-(3-hydroxytetradecanoyl)-N-acetylglucosamine (R04567, EC 2.3.1.129). Catalysed by UDP-N-acetylglucosamine acyltransferase: PMT_1410.
UDP-3-O-(3-hydroxytetradecanoyl)-N-acetylglucosamine <=> UDP-3-O-(3-hydroxytetradecanoyl)-D-glucosamine. UDP-3-O-(3-hydroxytetradecanoyl)-N-acetylglucosamine + H2O <=> UDP-3-O-(3-hydroxytetradecanoyl)-D-glucosamine + Acetate (R04587, EC 3.5.1.108). Catalysed by UDP-3-O-[3-hydroxymyristoyl] N-acetylglucosamine deacetylase: PMT_1412.
UDP-3-O-(3-hydroxytetradecanoyl)-D-glucosamine <=> UDP-2,3-bis(3-hydroxytetradecanoyl)glucosamine. UDP-3-O-(3-hydroxytetradecanoyl)-D-glucosamine + (3R)-3-Hydroxytetradecanoyl-[acyl-carrier protein] <=> UDP-2,3-bis(3-hydroxytetradecanoyl)glucosamine + Acyl-carrier protein (R04550, EC 2.3.1.191). Catalysed by UDP-3-O-[3-hydroxymyristoyl] glucosamine N-acyltransferase: PMT_0530.
UDP-2,3-bis(3-hydroxytetradecanoyl)glucosamine + Lipid X <=> Lipid A disaccharide. UDP-2,3-bis(3-hydroxytetradecanoyl)glucosamine + Lipid X <=> UDP + Lipid A disaccharide (R04606, EC 2.4.1.182). Catalysed by lipid-A-disaccharide synthase: PMT_1409.
Chorismate <=> 4-Hydroxybenzoate. 4-Hydroxybenzoate + Pyruvate <=> Chorismate (R01302, EC 4.1.3.40). Catalysed by chorismate lyase: PMT_2179.
4-Hydroxybenzoate + all-trans-Polyprenyl diphosphate <=> 4-Hydroxy-3-polyprenylbenzoate. all-trans-Polyprenyl diphosphate + 4-Hydroxybenzoate <=> 4-Hydroxy-3-polyprenylbenzoate + Diphosphate (R05000, EC 2.5.1.39). Catalysed by 4-hydroxybenzoate polyprenyltransferase: PMT_1328.
4-Hydroxy-3-polyprenylbenzoate <=> 2-Polyprenylphenol. 2-Polyprenylphenol + CO2 <=> 4-Hydroxy-3-polyprenylbenzoate (R04985, EC 4.1.1.98). Catalysed by 4-hydroxy-3-polyprenylbenzoate decarboxylase: PMT_0397; flavin prenyltransferase: PMT_0767.
2-Polyprenyl-6-methoxyphenol <=> 2-Methoxy-6-all-trans-polyprenyl-1,4-benzoquinol. 2-Polyprenyl-6-methoxyphenol + Oxygen <=> 2-Methoxy-6-all-trans-polyprenyl-1,4-benzoquinol + H2O (R12658, EC 1.14.13.-). Catalysed by 2-octaprenyl-6-methoxyphenol hydroxylase: PMT_0812.
N-Succinyl-2-L-amino-6-oxoheptanedioate <=> N-Succinyl-LL-2,6-diaminoheptanedioate. N-Succinyl-LL-2,6-diaminoheptanedioate + 2-Oxoglutarate <=> N-Succinyl-2-L-amino-6-oxoheptanedioate + L-Glutamate (R04475, EC 2.6.1.17). Catalysed by acetylornithine/N-succinyldiaminopimelate aminotransferase: PMT_0331.
Coproporphyrin III <=> Fe-coproporphyrin III. Fe-coproporphyrin III + 2 H+ <=> Coproporphyrin III + Fe2+ (R11329, EC 4.99.1.9). Catalysed by protoporphyrin/coproporphyrin ferrochelatase: PMT_1240.
L-Leucine <=> 4-Methyl-2-oxopentanoate. L-Leucine + 2-Oxoglutarate <=> 4-Methyl-2-oxopentanoate + L-Glutamate (R01090, EC 2.6.1.42). Catalysed by branched-chain amino acid aminotransferase: PMT_0728.
Oxaloacetate <=> L-Aspartate. L-Aspartate + 2-Oxoglutarate <=> Oxaloacetate + L-Glutamate (R00355, EC 2.6.1.1). Catalysed by aspartate aminotransferase: PMT_0779.
Anthraniloyl-CoA <=> 2-Methylquinolin-4-ol. Anthraniloyl-CoA + 2 Malonyl-CoA <=> 2-Methylquinolin-4-ol + 3 CO2 + 3 CoA (R12049, EC 2.3.1.-). Catalysed by acyl carrier protein: PMT_1955.
Indoleglycerol phosphate <=> Indole. Indoleglycerol phosphate <=> Indole + D-Glyceraldehyde 3-phosphate (R02340, EC 4.2.1.20). Catalysed by tryptophan synthase alpha chain: PMT_0465; tryptophan synthase beta chain: PMT_2027.
Acetate <=> Acetyl-CoA. ATP + Acetate + CoA <=> AMP + Diphosphate + Acetyl-CoA (R00235, EC 6.2.1.1). Catalysed by acetyl-CoA synthetase: PMT_0389.
5,10-Methylenetetrahydrofolate <=> 5-Methyltetrahydrofolate. 5-Methyltetrahydrofolate + NAD+ <=> 5,10-Methylenetetrahydrofolate + NADH + H+ (R07168, EC 1.5.1.54). Catalysed by methylenetetrahydrofolate reductase (NADH): PMT_2013.
2-Dehydro-3-deoxy-6-phospho-D-gluconate <=> D-Glyceraldehyde 3-phosphate + Pyruvate (R05605, EC 4.1.2.14). Catalysed by 2-dehydro-3-deoxyphosphogluconate aldolase / (4S)-4-hydroxy-2-oxoglutarate aldolase: PMT_1797.
Thiamin monophosphate <=> Thiamine. Thiamin monophosphate + H2O <=> Thiamine + Orthophosphate (R02135, EC 3.1.3.100). Catalysed by ribosome biogenesis GTPase / thiamine phosphate phosphatase: PMT_0024.
UDP-N-acetyl-alpha-D-glucosamine <=> UDP-2-acetamido-2,6-dideoxy-beta-L-arabino-hexos-4-ulose. UDP-N-acetyl-alpha-D-glucosamine <=> UDP-2-acetamido-2,6-dideoxy-beta-L-arabino-hexos-4-ulose + H2O (R09697, EC 4.2.1.115). Catalysed by UDP-N-acetylglucosamine 4,6-dehydratase: PMT_0095.
2-trans,6-trans-Farnesal <=> Farnesoic acid. 2-trans,6-trans-Farnesal + NAD+ + H2O <=> Farnesoic acid + NADH + H+ (R08146, EC 1.2.1.3). Catalysed by aldehyde dehydrogenase (NAD+): PMT_0191.
Uracil <=> 5,6-Dihydrouracil. 5,6-Dihydrouracil + NAD+ <=> Uracil + NADH + H+ (R00977, EC 1.3.1.1). Catalysed by dihydropyrimidine dehydrogenase (NAD+) subunit PreT: PMT_1557.
Thymine <=> (R)-5,6-Dihydrothymine. (R)-5,6-Dihydrothymine + NAD+ <=> Thymine + NADH + H+ (R11026, EC 1.3.1.1). Catalysed by dihydropyrimidine dehydrogenase (NAD+) subunit PreT: PMT_1557.
Starch <=> Maltodextrin. Starch + n H2O <=> (n+1) Maltodextrin (R11261, EC 3.2.1.68). Catalysed by isoamylase: PMT_1397.
L-Threonine <=> 2-Oxobutanoate. L-Threonine <=> 2-Oxobutanoate + Ammonia (R00996, EC 4.3.1.19). Catalysed by threonine dehydratase: PMT_0684.
L-Cystathionine <=> L-Cysteine. L-Cystathionine + H2O <=> L-Cysteine + Ammonia + 2-Oxobutanoate (R01001, EC 4.4.1.1). Catalysed by cystathionine gamma-lyase: PMT_0226.
7,8-Dihydroneopterin 3'-triphosphate <=> 6-Pyruvoyltetrahydropterin. 7,8-Dihydroneopterin 3'-triphosphate <=> 6-Pyruvoyltetrahydropterin + Triphosphate (R04286, EC 4.2.3.12). Catalysed by 6-pyruvoyltetrahydropterin/6-carboxytetrahydropterin synthase: PMT_0164, PMT_0450.
L-Serine <=> O-Acetyl-L-serine. L-Serine + Acetyl-CoA <=> O-Acetyl-L-serine + CoA (R00586, EC 2.3.1.30). Catalysed by serine O-acetyltransferase: PMT_0117.
Ammonia <=> L-Glutamine. ATP + L-Glutamate + Ammonia <=> ADP + Orthophosphate + L-Glutamine (R00253, EC 6.3.1.2). Catalysed by glutamine synthetase: PMT_0601.
(2R)-O-Phospho-3-sulfolactate <=> (2R)-3-Sulfolactate. (2R)-O-Phospho-3-sulfolactate + H2O <=> (2R)-3-Sulfolactate + Orthophosphate (R05789, EC 3.1.3.71). Catalysed by 2-phosphosulfolactate phosphatase: PMT_0396.
L-Tyrosine <=> 3-(4-Hydroxyphenyl)pyruvate. L-Tyrosine + 2-Oxoglutarate <=> 3-(4-Hydroxyphenyl)pyruvate + L-Glutamate (R00734, EC 2.6.1.1, 2.6.1.9). Catalysed by aspartate aminotransferase: PMT_0779; histidinol-phosphate aminotransferase: PMT_2069.
L-Serine <=> Pyruvate. L-Serine <=> Pyruvate + Ammonia (R00220, EC 4.3.1.19). Catalysed by threonine dehydratase: PMT_0684.
3-Aminopropanal <=> beta-Alanine. 3-Aminopropanal + NAD+ + H2O <=> beta-Alanine + NADH + H+ (R00904, EC 1.2.1.3). Catalysed by aldehyde dehydrogenase (NAD+): PMT_0191.
8-Amino-7-(carboxyamino)nonanoate <=> Dethiobiotin. 8-Amino-7-(carboxyamino)nonanoate + ATP <=> Dethiobiotin + ADP + Orthophosphate (R12934, EC 6.3.3.3). Catalysed by dethiobiotin synthetase: PMT_1491.
L-Histidine <=> Hercynine. L-Histidine + 3 S-Adenosyl-L-methionine + H+ <=> Hercynine + 3 S-Adenosyl-L-homocysteine (R01169, EC 2.1.1.44). Catalysed by L-histidine Nalpha-methyltransferase: PMT_0151.
Decaprenol phosphate + UDP-N-acetyl-D-glucosamine <=> GlcNAc-pyrophosphoryldecaprenol. UDP-N-acetyl-D-glucosamine + Decaprenol phosphate <=> UMP + GlcNAc-pyrophosphoryldecaprenol (R12075, EC 2.7.8.35). Catalysed by UDP-GlcNAc:undecaprenyl-phosphate/decaprenyl-phosphate GlcNAc-1-phosphate transferase: PMT_1846.
S-Adenosyl-L-homocysteine <=> L-Homocysteine. S-Adenosyl-L-homocysteine + H2O <=> Adenosine + L-Homocysteine (R00192, EC 3.13.2.1). Catalysed by adenosylhomocysteinase: PMT_0138.
1D-myo-Inositol 3-phosphate <=> myo-Inositol. 1D-myo-Inositol 3-phosphate + H2O <=> myo-Inositol + Orthophosphate (R01187, EC 3.1.3.25). Catalysed by myo-inositol-1(or 4)-monophosphatase: PMT_0183, PMT_0699.
N4-Acetylaminobutanal <=> 4-Acetamidobutanoate. N4-Acetylaminobutanal + NAD+ + H2O <=> 4-Acetamidobutanoate + NADH + H+ (R05050, EC 1.2.1.3). Catalysed by aldehyde dehydrogenase (NAD+): PMT_0191.
UDP-alpha-D-galactose <=> UDP-glucose. UDP-glucose <=> UDP-alpha-D-galactose (R00291, EC 5.1.3.2). Catalysed by UDP-glucose 4-epimerase: PMT_0086, PMT_1907.
1-Acyl-sn-glycerol 3-phosphate <=> Phosphatidate. Phosphatidate + CoA <=> 1-Acyl-sn-glycerol 3-phosphate + Acyl-CoA (R02241, EC 2.3.1.51). Catalysed by 1-acyl-sn-glycerol-3-phosphate acyltransferase: PMT_1998.
2,5-Dioxopentanoate <=> 2-Oxoglutarate. 2,5-Dioxopentanoate + NADP+ + H2O <=> 2-Oxoglutarate + NADPH + H+ (R00264, EC 1.2.1.3). Catalysed by aldehyde dehydrogenase (NAD+): PMT_0191.
(S)-1-Pyrroline-5-carboxylate <=> L-Proline. L-Proline + NAD+ <=> (S)-1-Pyrroline-5-carboxylate + NADH + H+ (R01248, EC 1.5.1.2). Catalysed by pyrroline-5-carboxylate reductase: PMT_0208.
4-Amino-5-hydroxymethyl-2-methylpyrimidine diphosphate + 4-Methyl-5-(2-phosphooxyethyl)thiazole <=> Thiamin monophosphate. 4-Amino-5-hydroxymethyl-2-methylpyrimidine diphosphate + 4-Methyl-5-(2-phosphooxyethyl)thiazole <=> Diphosphate + Thiamin monophosphate (R03223, EC 2.5.1.3). Catalysed by thiamine-phosphate pyrophosphorylase: PMT_0363.
delta-Carotene <=> alpha-Carotene (R06962, EC 5.5.1.19). Catalysed by lycopene beta-cyclase: PMT_1123, PMT_1773.
1,6-Anhydro-N-acetyl-beta-muramate <=> N-Acetylmuramic acid 6-phosphate. ATP + 1,6-Anhydro-N-acetyl-beta-muramate + H2O <=> ADP + N-Acetylmuramic acid 6-phosphate (R12755, EC 2.7.1.170). Catalysed by anhydro-N-acetylmuramic acid kinase: PMT_1630.
3-Phospho-D-glycerate <=> 3-Phosphonooxypyruvate. 3-Phospho-D-glycerate + NAD+ <=> 3-Phosphonooxypyruvate + NADH + H+ (R01513, EC 1.1.1.95). Catalysed by D-3-phosphoglycerate dehydrogenase / 2-oxoglutarate reductase: PMT_1431.
L-Glutamate <=> 4-Aminobutanoate. L-Glutamate <=> 4-Aminobutanoate + CO2 (R00261, EC 4.1.1.15). Catalysed by glutamate decarboxylase: PMT_0474.
L-Arogenate <=> L-Tyrosine. L-Arogenate + NADP+ <=> L-Tyrosine + CO2 + NADPH + H+ (R00733, EC 1.3.1.78). Catalysed by arogenate dehydrogenase (NADP+): PMT_1724.
Phosphatidate <=> CDP-diacylglycerol. CTP + Phosphatidate <=> Diphosphate + CDP-diacylglycerol (R01799, EC 2.7.7.41). Catalysed by phosphatidate cytidylyltransferase: PMT_1065.
L-Arogenate <=> L-Phenylalanine. L-Arogenate <=> L-Phenylalanine + H2O + CO2 (R00691, EC 4.2.1.51). Catalysed by prephenate dehydratase: PMT_1786.
UDP-glucuronate <=> UDP-D-xylose. UDP-glucuronate <=> UDP-D-xylose + CO2 (R01384, EC 4.1.1.35). Catalysed by UDP-glucuronate decarboxylase: PMT_1958.

Name of this pathway: Metabolic pathways - Prochlorococcus marinus MIT 9313
KEGG pathway pmt01100
